One subsystem of 1055531.3 (emmamglass/PATHGENN), a genome-scale metabolic model of Helicobacter pylori Aklavik117: 3 reactions and 1 gene.
The model file names no subsystems; reactions are grouped by the subsystem or pathway that their identifiers have in BiGG, VMH, KEGG or MetaCyc, so a group may be only a fragment of its pathway.

1. (-)-Limonene,NADPH:oxygen oxidoreductase (6-hydroxylating), EC 1.14.13.48
   Limonene + NADPH + O2 + H+ → (-)-trans-Carveol + H2O + NADP  (cytosol)
   Genes: ag:AAC25032

2. Carveol Dehydrogenase, EC 1.1.1.243
   NADP + (-)-trans-Carveol ⇌ Carvol + NADPH + H+  (cytosol)
   Genes: ag:AAC25032

3. (-)-Limonene,NADPH:oxygen oxidoreductase (7-hydroxylating), EC 1.14.13.49
   NADPH + O2 + H+ + Limonene → Perillyl alcohol + H2O + NADP  (cytosol)
   Genes: ag:AAC25032

Subsystem: Monoterpenoid biosynthesis